180295.0 (lanl/friendlyNets): Propanoate metabolism
Organism: Atopostipes suicloacalis
4 reactions and 6 genes.
The model file names no subsystems; reactions are grouped by the subsystem or pathway that their identifiers have in BiGG, VMH, KEGG or MetaCyc, so a group may be only a fragment of its pathway.

1. propanoyl-CoA:formate C-propanoyltransferase (rxn04794_c0), EC 2.3.1.-, 2.3.1.54
   2-Oxobutyrate + CoA ⇌ Formate + Propionyl-CoA  (cytosol)
   Genes: SHE79753.1

2. propanoyl-CoA:phosphate propanoyltransferase (rxn00670_c0), EC 2.3.1.-, 2.3.1.222, 2.3.1.8
   Phosphate + Propionyl-CoA ⇌ Propionyl phosphate + CoA  (cytosol)
   Genes: SHE62646.1

3. glycerone-phosphate phosphate-lyase (methylglyoxal-forming) (rxn00748_c0), EC 4.2.3.3
   Glycerone-phosphate → 2-Oxopropanal + Phosphate  (cytosol)
   Genes: SHE94989.1

4. Propane-1,3-diol:NAD+ 1-oxidoreductase (rxn01710_c0), EC 1.1.1.1, 1.1.1.202
   Propanal + NADH + H+ ⇌ Optal + NAD  (cytosol)
   Genes: SHE67256.1 or SHE98644.1 or SHE34329.1